AGORA2 Escherichia coli O26 H11 str 11368: Plant polysaccharide degradation
Organism: Escherichia coli O26 H11 str 11368
3 reactions and 1 gene.

- H2O + Melibiose => D-Galactose + D-glucose in the cytosol. a-galactosidase (melibiose) (EC 3.2.1.22), encoded by ECO26_RS27570.
- H2O + Stachyose <=> D-Galactose + Raffinose in the cytosol. a-galactosidase (stachyose) (EC 3.2.1.22), encoded by ECO26_RS27570.
- H2O + Raffinose => D-Galactose + Sucrose in the cytosol. Raffinose galactohydrolase (EC 3.2.1.22), encoded by ECO26_RS27570.